Transport in an organism or community that the file does not name (part 27 of 111)
Subsystem of modelKMX_Inulinase (edkerk/pcSecYeastSpecies), a genome-scale metabolic model of an organism or community that the file does not name. It holds 21474 reactions and 269 genes.
The model file names no subsystems; reactions are grouped by the subsystem or pathway that their identifiers have in BiGG, VMH, KEGG or MetaCyc, so a group may be only a fragment of its pathway.

3526. KLMA_50049_COPII_TransM_ERGL1B_sec_Sec12p_Sar1p_Sec23p_Sec24p_Bet1p_Bos1p_complex Pre budding complex forming for soluble proteins (KLMA_50049_COPII_TransM_ERGL1B_sec_Sec12p_Sar1p_Sec23p_Sec24p_Bet1p_Bos1p_complex)
   H2O[endoplasmic reticulum] + GTP [endoplasmic reticulum] + KLMA_50049 [endoplasmic reticulum] -> H+[endoplasmic reticulum] + GDP [endoplasmic reticulum] + phosphate [endoplasmic reticulum] + KLMA_50049_COP_coated [endoplasmic reticulum]

3527. KLMA_50049_COPII_common_ERGLA_Sec12p_Sar1p_Sec23p_Sec24p_Erv29p COPII formation (KLMA_50049_COPII_ERGL_sec_Sec13p_Sec31p_Sec16p_Sed4p_Sec5p_Sec17p_complex)
   KLMA_50049_COP_coated [endoplasmic reticulum] -> KLMA 50049 COP coated [cytoplasm]

3528. KLMA_50049_COPII_common_ERGLA_Ypt1p_Uso1p_bug1p_Bet3p_Bet5p_Trs20p_Trs23p_Trs31p_Trs33p COPII fusion (KLMA_50049_COPII_ERGL_sec_Ypt1p_Uso1p_bug1p_Bet3p_Bet5p_Trs20p_Trs23p_Trs31p_Trs33p_complex)
   H2O [cytoplasm] + GTP [cytoplasm] + KLMA 50049 COP coated [cytoplasm] -> H+ [cytoplasm] + phosphate [cytoplasm] + GDP [cytoplasm] + KLMA_50049[Golgi] [Golgi]

3529. KLMA 50065 ERAD misfold sec Kar2p complex (KLMA_50065_misfold_ERAD_sec_Kar2p_complex)
   10 H2O[endoplasmic reticulum] + 10 ATP [endoplasmic reticulum] + KLMA_50065 [endoplasmic reticulum] -> 10 H+[endoplasmic reticulum] + 10 phosphate [endoplasmic reticulum] + 10 ADP [endoplasmic reticulum] + KLMA_50065_misf [endoplasmic reticulum]

3530. KLMA 50065 cycle accumulation sec acc kar2p complex (KLMA_50065_cycle_accumulation_sec_acc_Kar2p_complex)
   100 H2O[endoplasmic reticulum] + 100 ATP [endoplasmic reticulum] + KLMA_50065_misf2 [endoplasmic reticulum] -> 100 H+[endoplasmic reticulum] + 100 phosphate [endoplasmic reticulum] + 100 ADP [endoplasmic reticulum] + KLMA_50065_misfolding_acc [endoplasmic reticulum]

3531. KLMA_50065_COPII_TransM_ERGL1B_sec_Sec12p_Sar1p_Sec23p_Sec24p_Bet1p_Bos1p_complex Pre budding complex forming for soluble proteins (KLMA_50065_COPII_TransM_ERGL1B_sec_Sec12p_Sar1p_Sec23p_Sec24p_Bet1p_Bos1p_complex)
   H2O[endoplasmic reticulum] + GTP [endoplasmic reticulum] + KLMA_50065 [endoplasmic reticulum] -> H+[endoplasmic reticulum] + GDP [endoplasmic reticulum] + phosphate [endoplasmic reticulum] + KLMA_50065_COP_coated [endoplasmic reticulum]

3532. KLMA_50065_COPII_common_ERGLA_Sec12p_Sar1p_Sec23p_Sec24p_Erv29p COPII formation (KLMA_50065_COPII_ERGL_sec_Sec13p_Sec31p_Sec16p_Sed4p_Sec5p_Sec17p_complex)
   KLMA_50065_COP_coated [endoplasmic reticulum] -> KLMA 50065 COP coated [cytoplasm]

3533. KLMA_50065_COPII_common_ERGLA_Ypt1p_Uso1p_bug1p_Bet3p_Bet5p_Trs20p_Trs23p_Trs31p_Trs33p COPII fusion (KLMA_50065_COPII_ERGL_sec_Ypt1p_Uso1p_bug1p_Bet3p_Bet5p_Trs20p_Trs23p_Trs31p_Trs33p_complex)
   H2O [cytoplasm] + GTP [cytoplasm] + KLMA 50065 COP coated [cytoplasm] -> H+ [cytoplasm] + phosphate [cytoplasm] + GDP [cytoplasm] + KLMA_50065[Golgi] [Golgi]

3534. KLMA_50071_ERNG_FLI_NG_Cwh41p_complex ER Glycan trimming I (KLMA_50071_ERNG_FLI_NG_sec_Cwh41p_complex)
   3 H2O[endoplasmic reticulum] + KLMA_50071_G3M9 [endoplasmic reticulum] -> 3 D-glucose[endoplasmic reticulum] + KLMA_50071_G2M9 [endoplasmic reticulum]

3535. KLMA_50071_ERNG_FLII_NG_Rot2p_complex ER Glycan trimming II (KLMA_50071_ERNG_FLII_NG_sec_Rot2p_complex)
   3 H2O[endoplasmic reticulum] + KLMA_50071_G2M9 [endoplasmic reticulum] -> 3 D-glucose[endoplasmic reticulum] + KLMA_50071_G1M9 [endoplasmic reticulum]

3536. KLMA_50071_ERNG_FLIII_NG_Rot2p_complex ER Glycan trimming III (KLMA_50071_ERNG_FLIII_NG_sec_Rot2p_complex)
   3 H2O[endoplasmic reticulum] + KLMA_50071_G1M9 [endoplasmic reticulum] -> 3 D-glucose[endoplasmic reticulum] + KLMA_50071_M9 [endoplasmic reticulum]

3537. KLMA_50071_ERNG_FLIV_NG_Mns1p_complex ER demanosylation I (KLMA_50071_ERNG_FLIV_NG_sec_Mns1p_complex)
   3 H2O[endoplasmic reticulum] + KLMA_50071_M9 [endoplasmic reticulum] -> 3 D-mannose [endoplasmic reticulum] + KLMA_50071_M8 [endoplasmic reticulum]

3538. KLMA_50071_M8_COPII_TransM_ERGL1B_sec_Sec12p_Sar1p_Sec23p_Sec24p_Bet1p_Bos1p_complex Pre budding complex forming for soluble proteins (KLMA_50071_COPII_TransM_ERGL1B_sec_Sec12p_Sar1p_Sec23p_Sec24p_Bet1p_Bos1p_complex)
   H2O[endoplasmic reticulum] + GTP [endoplasmic reticulum] + KLMA_50071_M8 [endoplasmic reticulum] -> H+[endoplasmic reticulum] + GDP [endoplasmic reticulum] + phosphate [endoplasmic reticulum] + KLMA_50071_M8_COP_coated [endoplasmic reticulum]

3539. KLMA_50071_M8_COPII_common_ERGLA_Sec12p_Sar1p_Sec23p_Sec24p_Erv29p COPII formation (KLMA_50071_COPII_ERGL_sec_Sec13p_Sec31p_Sec16p_Sed4p_Sec5p_Sec17p_complex)
   KLMA_50071_M8_COP_coated [endoplasmic reticulum] -> KLMA 50071 M8 COP coated [cytoplasm]

3540. KLMA_50071_M8_COPII_common_ERGLA_Ypt1p_Uso1p_bug1p_Bet3p_Bet5p_Trs20p_Trs23p_Trs31p_Trs33p COPII fusion (KLMA_50071_COPII_ERGL_sec_Ypt1p_Uso1p_bug1p_Bet3p_Bet5p_Trs20p_Trs23p_Trs31p_Trs33p_complex)
   H2O [cytoplasm] + GTP [cytoplasm] + KLMA 50071 M8 COP coated [cytoplasm] -> H+ [cytoplasm] + phosphate [cytoplasm] + GDP [cytoplasm] + KLMA 50071 M8[Golgi] [Golgi]

3541. KLMA 50071 M9 ERAD misfold sec Kar2p complex (KLMA_50071_misfold_ERAD_sec_Kar2p_complex)
   20 H2O[endoplasmic reticulum] + 20 ATP [endoplasmic reticulum] + KLMA_50071_M9 [endoplasmic reticulum] -> 20 H+[endoplasmic reticulum] + 20 phosphate [endoplasmic reticulum] + 20 ADP [endoplasmic reticulum] + KLMA_50071_M9_misf [endoplasmic reticulum]

3542. KLMA_50071_M9_ER demanosylation_s_ERAD3A_sec_Mns1p_complex (KLMA_50071_ERAD3A_sec_Mns1p_complex)
   3 H2O[endoplasmic reticulum] + KLMA_50071_M9_misf_G1 [endoplasmic reticulum] -> 3 D-mannose [endoplasmic reticulum] + KLMA_50071_M9_misf_G2 [endoplasmic reticulum]

3543. KLMA_50071_M9_ERNG_FL_NG_Htm1p_Pdi1P complex ER demanosylation (KLMA_50071_ERAD4A_sec_Mnl1p_Pdi1p_complex)
   3 H2O[endoplasmic reticulum] + KLMA_50071_M9_misf_G2 [endoplasmic reticulum] -> 3 D-mannose [endoplasmic reticulum] + KLMA_50071_M9_misf_G3 [endoplasmic reticulum]

3544. KLMA 50071 M9 cycle accumulation sec acc kar2p complex (KLMA_50071_cycle_accumulation_sec_acc_Kar2p_complex)
   200 H2O[endoplasmic reticulum] + 200 ATP [endoplasmic reticulum] + KLMA_50071_M9_misf2 [endoplasmic reticulum] -> 200 H+[endoplasmic reticulum] + 200 phosphate [endoplasmic reticulum] + 200 ADP [endoplasmic reticulum] + KLMA_50071_M9_misfolding_acc [endoplasmic reticulum]

3545. KLMA 50073 ERAD misfold sec Kar2p complex (KLMA_50073_misfold_ERAD_sec_Kar2p_complex)
   8 H2O[endoplasmic reticulum] + 8 ATP [endoplasmic reticulum] + KLMA_50073 [endoplasmic reticulum] -> 8 H+[endoplasmic reticulum] + 8 phosphate [endoplasmic reticulum] + 8 ADP [endoplasmic reticulum] + KLMA_50073_misf [endoplasmic reticulum]

3546. KLMA 50073 cycle accumulation sec acc kar2p complex (KLMA_50073_cycle_accumulation_sec_acc_Kar2p_complex)
   80 H2O[endoplasmic reticulum] + 80 ATP [endoplasmic reticulum] + KLMA_50073_misf2 [endoplasmic reticulum] -> 80 H+[endoplasmic reticulum] + 80 phosphate [endoplasmic reticulum] + 80 ADP [endoplasmic reticulum] + KLMA_50073_misfolding_acc [endoplasmic reticulum]

3547. KLMA_50073_COPII_TransM_ERGL1B_sec_Sec12p_Sar1p_Sec23p_Sec24p_Bet1p_Bos1p_complex Pre budding complex forming for soluble proteins (KLMA_50073_COPII_TransM_ERGL1B_sec_Sec12p_Sar1p_Sec23p_Sec24p_Bet1p_Bos1p_complex)
   H2O[endoplasmic reticulum] + GTP [endoplasmic reticulum] + KLMA_50073 [endoplasmic reticulum] -> H+[endoplasmic reticulum] + GDP [endoplasmic reticulum] + phosphate [endoplasmic reticulum] + KLMA_50073_COP_coated [endoplasmic reticulum]

3548. KLMA_50073_COPII_common_ERGLA_Sec12p_Sar1p_Sec23p_Sec24p_Erv29p COPII formation (KLMA_50073_COPII_ERGL_sec_Sec13p_Sec31p_Sec16p_Sed4p_Sec5p_Sec17p_complex)
   KLMA_50073_COP_coated [endoplasmic reticulum] -> KLMA 50073 COP coated [cytoplasm]

3549. KLMA_50073_COPII_common_ERGLA_Ypt1p_Uso1p_bug1p_Bet3p_Bet5p_Trs20p_Trs23p_Trs31p_Trs33p COPII fusion (KLMA_50073_COPII_ERGL_sec_Ypt1p_Uso1p_bug1p_Bet3p_Bet5p_Trs20p_Trs23p_Trs31p_Trs33p_complex)
   H2O [cytoplasm] + GTP [cytoplasm] + KLMA 50073 COP coated [cytoplasm] -> H+ [cytoplasm] + phosphate [cytoplasm] + GDP [cytoplasm] + KLMA_50073[Golgi] [Golgi]

3550. KLMA 50087 ERAD misfold sec Kar2p complex (KLMA_50087_misfold_ERAD_sec_Kar2p_complex)
   12 H2O[endoplasmic reticulum] + 12 ATP [endoplasmic reticulum] + KLMA_50087 [endoplasmic reticulum] -> 12 H+[endoplasmic reticulum] + 12 phosphate [endoplasmic reticulum] + 12 ADP [endoplasmic reticulum] + KLMA_50087_misf [endoplasmic reticulum]

3551. KLMA 50087 cycle accumulation sec acc kar2p complex (KLMA_50087_cycle_accumulation_sec_acc_Kar2p_complex)
   120 H2O[endoplasmic reticulum] + 120 ATP [endoplasmic reticulum] + KLMA_50087_misf2 [endoplasmic reticulum] -> 120 H+[endoplasmic reticulum] + 120 phosphate [endoplasmic reticulum] + 120 ADP [endoplasmic reticulum] + KLMA_50087_misfolding_acc [endoplasmic reticulum]

3552. KLMA_50087_COPII_TransM_ERGL1B_sec_Sec12p_Sar1p_Sec23p_Sec24p_Bet1p_Bos1p_complex Pre budding complex forming for soluble proteins (KLMA_50087_COPII_TransM_ERGL1B_sec_Sec12p_Sar1p_Sec23p_Sec24p_Bet1p_Bos1p_complex)
   H2O[endoplasmic reticulum] + GTP [endoplasmic reticulum] + KLMA_50087 [endoplasmic reticulum] -> H+[endoplasmic reticulum] + GDP [endoplasmic reticulum] + phosphate [endoplasmic reticulum] + KLMA_50087_COP_coated [endoplasmic reticulum]

3553. KLMA_50087_COPII_common_ERGLA_Sec12p_Sar1p_Sec23p_Sec24p_Erv29p COPII formation (KLMA_50087_COPII_ERGL_sec_Sec13p_Sec31p_Sec16p_Sed4p_Sec5p_Sec17p_complex)
   KLMA_50087_COP_coated [endoplasmic reticulum] -> KLMA 50087 COP coated [cytoplasm]

3554. KLMA_50087_COPII_common_ERGLA_Ypt1p_Uso1p_bug1p_Bet3p_Bet5p_Trs20p_Trs23p_Trs31p_Trs33p COPII fusion (KLMA_50087_COPII_ERGL_sec_Ypt1p_Uso1p_bug1p_Bet3p_Bet5p_Trs20p_Trs23p_Trs31p_Trs33p_complex)
   H2O [cytoplasm] + GTP [cytoplasm] + KLMA 50087 COP coated [cytoplasm] -> H+ [cytoplasm] + phosphate [cytoplasm] + GDP [cytoplasm] + KLMA_50087[Golgi] [Golgi]

3555. KLMA 50112 ERAD misfold sec Kar2p complex (KLMA_50112_misfold_ERAD_sec_Kar2p_complex)
   3 H2O[endoplasmic reticulum] + 3 ATP [endoplasmic reticulum] + KLMA_50112 [endoplasmic reticulum] -> 3 H+[endoplasmic reticulum] + 3 phosphate [endoplasmic reticulum] + 3 ADP [endoplasmic reticulum] + KLMA_50112_misf [endoplasmic reticulum]

3556. KLMA 50112 cycle accumulation sec acc kar2p complex (KLMA_50112_cycle_accumulation_sec_acc_Kar2p_complex)
   30 H2O[endoplasmic reticulum] + 30 ATP [endoplasmic reticulum] + KLMA_50112_misf2 [endoplasmic reticulum] -> 30 H+[endoplasmic reticulum] + 30 phosphate [endoplasmic reticulum] + 30 ADP [endoplasmic reticulum] + KLMA_50112_misfolding_acc [endoplasmic reticulum]

3557. KLMA_50112_COPII_TransM_ERGL1B_sec_Sec12p_Sar1p_Sec23p_Sec24p_Bet1p_Bos1p_complex Pre budding complex forming for soluble proteins (KLMA_50112_COPII_TransM_ERGL1B_sec_Sec12p_Sar1p_Sec23p_Sec24p_Bet1p_Bos1p_complex)
   H2O[endoplasmic reticulum] + GTP [endoplasmic reticulum] + KLMA_50112 [endoplasmic reticulum] -> H+[endoplasmic reticulum] + GDP [endoplasmic reticulum] + phosphate [endoplasmic reticulum] + KLMA_50112_COP_coated [endoplasmic reticulum]

3558. KLMA_50112_COPII_common_ERGLA_Sec12p_Sar1p_Sec23p_Sec24p_Erv29p COPII formation (KLMA_50112_COPII_ERGL_sec_Sec13p_Sec31p_Sec16p_Sed4p_Sec5p_Sec17p_complex)
   KLMA_50112_COP_coated [endoplasmic reticulum] -> KLMA 50112 COP coated [cytoplasm]

3559. KLMA_50112_COPII_common_ERGLA_Ypt1p_Uso1p_bug1p_Bet3p_Bet5p_Trs20p_Trs23p_Trs31p_Trs33p COPII fusion (KLMA_50112_COPII_ERGL_sec_Ypt1p_Uso1p_bug1p_Bet3p_Bet5p_Trs20p_Trs23p_Trs31p_Trs33p_complex)
   H2O [cytoplasm] + GTP [cytoplasm] + KLMA 50112 COP coated [cytoplasm] -> H+ [cytoplasm] + phosphate [cytoplasm] + GDP [cytoplasm] + KLMA_50112[Golgi] [Golgi]

3560. KLMA 50118 ERAD misfold sec Kar2p complex (KLMA_50118_misfold_ERAD_sec_Kar2p_complex)
   33 H2O[endoplasmic reticulum] + 33 ATP [endoplasmic reticulum] + KLMA_50118 [endoplasmic reticulum] -> 33 H+[endoplasmic reticulum] + 33 phosphate [endoplasmic reticulum] + 33 ADP [endoplasmic reticulum] + KLMA_50118_misf [endoplasmic reticulum]

3561. KLMA 50118 cycle accumulation sec acc kar2p complex (KLMA_50118_cycle_accumulation_sec_acc_Kar2p_complex)
   330 H2O[endoplasmic reticulum] + 330 ATP [endoplasmic reticulum] + KLMA_50118_misf2 [endoplasmic reticulum] -> 330 H+[endoplasmic reticulum] + 330 phosphate [endoplasmic reticulum] + 330 ADP [endoplasmic reticulum] + KLMA_50118_misfolding_acc [endoplasmic reticulum]

3562. KLMA_50118_COPII_TransM_ERGL1B_sec_Sec12p_Sar1p_Sec23p_Sec24p_Bet1p_Bos1p_complex Pre budding complex forming for soluble proteins (KLMA_50118_COPII_TransM_ERGL1B_sec_Sec12p_Sar1p_Sec23p_Sec24p_Bet1p_Bos1p_complex)
   H2O[endoplasmic reticulum] + GTP [endoplasmic reticulum] + KLMA_50118 [endoplasmic reticulum] -> H+[endoplasmic reticulum] + GDP [endoplasmic reticulum] + phosphate [endoplasmic reticulum] + KLMA_50118_COP_coated [endoplasmic reticulum]

3563. KLMA_50118_COPII_common_ERGLA_Sec12p_Sar1p_Sec23p_Sec24p_Erv29p COPII formation (KLMA_50118_COPII_ERGL_sec_Sec13p_Sec31p_Sec16p_Sed4p_Sec5p_Sec17p_complex)
   KLMA_50118_COP_coated [endoplasmic reticulum] -> KLMA 50118 COP coated [cytoplasm]

3564. KLMA_50118_COPII_common_ERGLA_Ypt1p_Uso1p_bug1p_Bet3p_Bet5p_Trs20p_Trs23p_Trs31p_Trs33p COPII fusion (KLMA_50118_COPII_ERGL_sec_Ypt1p_Uso1p_bug1p_Bet3p_Bet5p_Trs20p_Trs23p_Trs31p_Trs33p_complex)
   H2O [cytoplasm] + GTP [cytoplasm] + KLMA 50118 COP coated [cytoplasm] -> H+ [cytoplasm] + phosphate [cytoplasm] + GDP [cytoplasm] + KLMA_50118[Golgi] [Golgi]

3565. KLMA_50121_OG_M1_ERNG_FLI_NG_Cwh41p_complex ER Glycan trimming I (KLMA_50121_ERNG_FLI_NG_sec_Cwh41p_complex)
   2 H2O[endoplasmic reticulum] + KLMA_50121_OG_M1_G3M9 [endoplasmic reticulum] -> 2 D-glucose[endoplasmic reticulum] + KLMA_50121_OG_M1_G2M9 [endoplasmic reticulum]

3566. KLMA_50121_OG_M1_ERNG_FLII_NG_Rot2p_complex ER Glycan trimming II (KLMA_50121_ERNG_FLII_NG_sec_Rot2p_complex)
   2 H2O[endoplasmic reticulum] + KLMA_50121_OG_M1_G2M9 [endoplasmic reticulum] -> 2 D-glucose[endoplasmic reticulum] + KLMA_50121_OG_M1_G1M9 [endoplasmic reticulum]

3567. KLMA_50121_OG_M1_ERNG_FLIII_NG_Rot2p_complex ER Glycan trimming III (KLMA_50121_ERNG_FLIII_NG_sec_Rot2p_complex)
   2 H2O[endoplasmic reticulum] + KLMA_50121_OG_M1_G1M9 [endoplasmic reticulum] -> 2 D-glucose[endoplasmic reticulum] + KLMA_50121_OG_M1_M9 [endoplasmic reticulum]

3568. KLMA_50121_OG_M1_ERNG_FLIV_NG_Mns1p_complex ER demanosylation I (KLMA_50121_ERNG_FLIV_NG_sec_Mns1p_complex)
   2 H2O[endoplasmic reticulum] + KLMA_50121_OG_M1_M9 [endoplasmic reticulum] -> 2 D-mannose [endoplasmic reticulum] + KLMA_50121_OG_M1_M8 [endoplasmic reticulum]

3569. KLMA_50121_OG_M1_M8_COPII_TransM_ERGL1B_sec_Sec12p_Sar1p_Sec23p_Sec24p_Bet1p_Bos1p_complex Pre budding complex forming for soluble proteins (KLMA_50121_COPII_TransM_ERGL1B_sec_Sec12p_Sar1p_Sec23p_Sec24p_Bet1p_Bos1p_complex)
   H2O[endoplasmic reticulum] + GTP [endoplasmic reticulum] + KLMA_50121_OG_M1_M8 [endoplasmic reticulum] -> H+[endoplasmic reticulum] + GDP [endoplasmic reticulum] + phosphate [endoplasmic reticulum] + KLMA_50121_OG_M1_M8_COP_coated [endoplasmic reticulum]

3570. KLMA_50121_OG_M1_M8_COPII_common_ERGLA_Sec12p_Sar1p_Sec23p_Sec24p_Erv29p COPII formation (KLMA_50121_COPII_ERGL_sec_Sec13p_Sec31p_Sec16p_Sed4p_Sec5p_Sec17p_complex)
   KLMA_50121_OG_M1_M8_COP_coated [endoplasmic reticulum] -> KLMA 50121 OG M1 M8 COP coated [cytoplasm]

3571. KLMA_50121_OG_M1_M8_COPII_common_ERGLA_Ypt1p_Uso1p_bug1p_Bet3p_Bet5p_Trs20p_Trs23p_Trs31p_Trs33p COPII fusion (KLMA_50121_COPII_ERGL_sec_Ypt1p_Uso1p_bug1p_Bet3p_Bet5p_Trs20p_Trs23p_Trs31p_Trs33p_complex)
   H2O [cytoplasm] + GTP [cytoplasm] + KLMA 50121 OG M1 M8 COP coated [cytoplasm] -> H+ [cytoplasm] + phosphate [cytoplasm] + GDP [cytoplasm] + KLMA 50121 OG M1 M8[Golgi] [Golgi]

3572. KLMA 50121 OG M1 M9 ERAD misfold sec Kar2p complex (KLMA_50121_misfold_ERAD_sec_Kar2p_complex)
   13 H2O[endoplasmic reticulum] + 13 ATP [endoplasmic reticulum] + KLMA_50121_OG_M1_M9 [endoplasmic reticulum] -> 13 H+[endoplasmic reticulum] + 13 phosphate [endoplasmic reticulum] + 13 ADP [endoplasmic reticulum] + KLMA_50121_OG_M1_M9_misf [endoplasmic reticulum]

3573. KLMA_50121_OG_M1_M9_ER demanosylation_s_ERAD3A_sec_Mns1p_complex (KLMA_50121_ERAD3A_sec_Mns1p_complex)
   2 H2O[endoplasmic reticulum] + KLMA_50121_OG_M1_M9_misf_G1 [endoplasmic reticulum] -> 2 D-mannose [endoplasmic reticulum] + KLMA_50121_OG_M1_M9_misf_G2 [endoplasmic reticulum]

3574. KLMA_50121_OG_M1_M9_ERNG_FL_NG_Htm1p_Pdi1P complex ER demanosylation (KLMA_50121_ERAD4A_sec_Mnl1p_Pdi1p_complex)
   2 H2O[endoplasmic reticulum] + KLMA_50121_OG_M1_M9_misf_G2 [endoplasmic reticulum] -> 2 D-mannose [endoplasmic reticulum] + KLMA_50121_OG_M1_M9_misf_G3 [endoplasmic reticulum]

3575. KLMA 50121 OG M1 M9 cycle accumulation sec acc kar2p complex (KLMA_50121_cycle_accumulation_sec_acc_Kar2p_complex)
   130 H2O[endoplasmic reticulum] + 130 ATP [endoplasmic reticulum] + KLMA_50121_OG_M1_M9_misf2 [endoplasmic reticulum] -> 130 H+[endoplasmic reticulum] + 130 phosphate [endoplasmic reticulum] + 130 ADP [endoplasmic reticulum] + KLMA_50121_OG_M1_M9_misfolding_acc [endoplasmic reticulum]

3576. KLMA 50139 ERAD misfold sec Kar2p complex (KLMA_50139_misfold_ERAD_sec_Kar2p_complex)
   15 H2O[endoplasmic reticulum] + 15 ATP [endoplasmic reticulum] + KLMA_50139 [endoplasmic reticulum] -> 15 H+[endoplasmic reticulum] + 15 phosphate [endoplasmic reticulum] + 15 ADP [endoplasmic reticulum] + KLMA_50139_misf [endoplasmic reticulum]

3577. KLMA 50139 cycle accumulation sec acc kar2p complex (KLMA_50139_cycle_accumulation_sec_acc_Kar2p_complex)
   150 H2O[endoplasmic reticulum] + 150 ATP [endoplasmic reticulum] + KLMA_50139_misf2 [endoplasmic reticulum] -> 150 H+[endoplasmic reticulum] + 150 phosphate [endoplasmic reticulum] + 150 ADP [endoplasmic reticulum] + KLMA_50139_misfolding_acc [endoplasmic reticulum]

3578. KLMA_50139_COPII_TransM_ERGL1B_sec_Sec12p_Sar1p_Sec23p_Sec24p_Bet1p_Bos1p_complex Pre budding complex forming for soluble proteins (KLMA_50139_COPII_TransM_ERGL1B_sec_Sec12p_Sar1p_Sec23p_Sec24p_Bet1p_Bos1p_complex)
   H2O[endoplasmic reticulum] + GTP [endoplasmic reticulum] + KLMA_50139 [endoplasmic reticulum] -> H+[endoplasmic reticulum] + GDP [endoplasmic reticulum] + phosphate [endoplasmic reticulum] + KLMA_50139_COP_coated [endoplasmic reticulum]

3579. KLMA_50139_COPII_common_ERGLA_Sec12p_Sar1p_Sec23p_Sec24p_Erv29p COPII formation (KLMA_50139_COPII_ERGL_sec_Sec13p_Sec31p_Sec16p_Sed4p_Sec5p_Sec17p_complex)
   KLMA_50139_COP_coated [endoplasmic reticulum] -> KLMA 50139 COP coated [cytoplasm]

3580. KLMA_50139_COPII_common_ERGLA_Ypt1p_Uso1p_bug1p_Bet3p_Bet5p_Trs20p_Trs23p_Trs31p_Trs33p COPII fusion (KLMA_50139_COPII_ERGL_sec_Ypt1p_Uso1p_bug1p_Bet3p_Bet5p_Trs20p_Trs23p_Trs31p_Trs33p_complex)
   H2O [cytoplasm] + GTP [cytoplasm] + KLMA 50139 COP coated [cytoplasm] -> H+ [cytoplasm] + phosphate [cytoplasm] + GDP [cytoplasm] + KLMA_50139[Golgi] [Golgi]

3581. KLMA 50144 ERAD misfold sec Kar2p complex (KLMA_50144_misfold_ERAD_sec_Kar2p_complex)
   6 H2O[endoplasmic reticulum] + 6 ATP [endoplasmic reticulum] + KLMA_50144 [endoplasmic reticulum] -> 6 H+[endoplasmic reticulum] + 6 phosphate [endoplasmic reticulum] + 6 ADP [endoplasmic reticulum] + KLMA_50144_misf [endoplasmic reticulum]

3582. KLMA 50144 cycle accumulation sec acc kar2p complex (KLMA_50144_cycle_accumulation_sec_acc_Kar2p_complex)
   60 H2O[endoplasmic reticulum] + 60 ATP [endoplasmic reticulum] + KLMA_50144_misf2 [endoplasmic reticulum] -> 60 H+[endoplasmic reticulum] + 60 phosphate [endoplasmic reticulum] + 60 ADP [endoplasmic reticulum] + KLMA_50144_misfolding_acc [endoplasmic reticulum]

3583. KLMA_50144_s_COPII_normal_ERGL1A_sec_Sec12p_Sar1p_Sec23p_Sec24p_Erv29p_Bet1p_Bos1p_complex Pre budding complex forming for soluble proteins (KLMA_50144_COPII_normal_ERGL1A_sec_Sec12p_Sar1p_Sec23p_Sec24p_Erv29p_Bet1p_Bos1p_complex)
   H2O[endoplasmic reticulum] + GTP [endoplasmic reticulum] + KLMA_50144 [endoplasmic reticulum] -> H+[endoplasmic reticulum] + GDP [endoplasmic reticulum] + phosphate [endoplasmic reticulum] + KLMA_50144_COP_coated [endoplasmic reticulum]

3584. KLMA_50144_COPII_common_ERGLA_Sec12p_Sar1p_Sec23p_Sec24p_Erv29p COPII formation (KLMA_50144_COPII_ERGL_sec_Sec13p_Sec31p_Sec16p_Sed4p_Sec5p_Sec17p_complex)
   KLMA_50144_COP_coated [endoplasmic reticulum] -> KLMA 50144 COP coated [cytoplasm]

3585. KLMA_50144_COPII_common_ERGLA_Ypt1p_Uso1p_bug1p_Bet3p_Bet5p_Trs20p_Trs23p_Trs31p_Trs33p COPII fusion (KLMA_50144_COPII_ERGL_sec_Ypt1p_Uso1p_bug1p_Bet3p_Bet5p_Trs20p_Trs23p_Trs31p_Trs33p_complex)
   H2O [cytoplasm] + GTP [cytoplasm] + KLMA 50144 COP coated [cytoplasm] -> H+ [cytoplasm] + phosphate [cytoplasm] + GDP [cytoplasm] + KLMA_50144[Golgi] [Golgi]

3586. KLMA_50177_ERNG_FLI_NG_Cwh41p_complex ER Glycan trimming I (KLMA_50177_ERNG_FLI_NG_sec_Cwh41p_complex)
   14 H2O[endoplasmic reticulum] + KLMA_50177_G3M9 [endoplasmic reticulum] -> 14 D-glucose[endoplasmic reticulum] + KLMA_50177_G2M9 [endoplasmic reticulum]

3587. KLMA_50177_ERNG_FLII_NG_Rot2p_complex ER Glycan trimming II (KLMA_50177_ERNG_FLII_NG_sec_Rot2p_complex)
   14 H2O[endoplasmic reticulum] + KLMA_50177_G2M9 [endoplasmic reticulum] -> 14 D-glucose[endoplasmic reticulum] + KLMA_50177_G1M9 [endoplasmic reticulum]

3588. KLMA_50177_ERNG_FLIII_NG_Rot2p_complex ER Glycan trimming III (KLMA_50177_ERNG_FLIII_NG_sec_Rot2p_complex)
   14 H2O[endoplasmic reticulum] + KLMA_50177_G1M9 [endoplasmic reticulum] -> 14 D-glucose[endoplasmic reticulum] + KLMA_50177_M9 [endoplasmic reticulum]

3589. KLMA_50177_ERNG_FLIV_NG_Mns1p_complex ER demanosylation I (KLMA_50177_ERNG_FLIV_NG_sec_Mns1p_complex)
   14 H2O[endoplasmic reticulum] + KLMA_50177_M9 [endoplasmic reticulum] -> 14 D-mannose [endoplasmic reticulum] + KLMA_50177_M8 [endoplasmic reticulum]

3590. KLMA_50177_M8_COPII_TransM_ERGL1B_sec_Sec12p_Sar1p_Sec23p_Sec24p_Bet1p_Bos1p_complex Pre budding complex forming for soluble proteins (KLMA_50177_COPII_TransM_ERGL1B_sec_Sec12p_Sar1p_Sec23p_Sec24p_Bet1p_Bos1p_complex)
   H2O[endoplasmic reticulum] + GTP [endoplasmic reticulum] + KLMA_50177_M8 [endoplasmic reticulum] -> H+[endoplasmic reticulum] + GDP [endoplasmic reticulum] + phosphate [endoplasmic reticulum] + KLMA_50177_M8_COP_coated [endoplasmic reticulum]

3591. KLMA_50177_M8_COPII_common_ERGLA_Sec12p_Sar1p_Sec23p_Sec24p_Erv29p COPII formation (KLMA_50177_COPII_ERGL_sec_Sec13p_Sec31p_Sec16p_Sed4p_Sec5p_Sec17p_complex)
   KLMA_50177_M8_COP_coated [endoplasmic reticulum] -> KLMA 50177 M8 COP coated [cytoplasm]

3592. KLMA_50177_M8_COPII_common_ERGLA_Ypt1p_Uso1p_bug1p_Bet3p_Bet5p_Trs20p_Trs23p_Trs31p_Trs33p COPII fusion (KLMA_50177_COPII_ERGL_sec_Ypt1p_Uso1p_bug1p_Bet3p_Bet5p_Trs20p_Trs23p_Trs31p_Trs33p_complex)
   H2O [cytoplasm] + GTP [cytoplasm] + KLMA 50177 M8 COP coated [cytoplasm] -> H+ [cytoplasm] + phosphate [cytoplasm] + GDP [cytoplasm] + KLMA 50177 M8[Golgi] [Golgi]

3593. KLMA 50177 M9 ERAD misfold sec Kar2p complex (KLMA_50177_misfold_ERAD_sec_Kar2p_complex)
   37 H2O[endoplasmic reticulum] + 37 ATP [endoplasmic reticulum] + KLMA_50177_M9 [endoplasmic reticulum] -> 37 H+[endoplasmic reticulum] + 37 phosphate [endoplasmic reticulum] + 37 ADP [endoplasmic reticulum] + KLMA_50177_M9_misf [endoplasmic reticulum]

3594. KLMA_50177_M9_ER demanosylation_s_ERAD3A_sec_Mns1p_complex (KLMA_50177_ERAD3A_sec_Mns1p_complex)
   14 H2O[endoplasmic reticulum] + KLMA_50177_M9_misf_G1 [endoplasmic reticulum] -> 14 D-mannose [endoplasmic reticulum] + KLMA_50177_M9_misf_G2 [endoplasmic reticulum]

3595. KLMA_50177_M9_ERNG_FL_NG_Htm1p_Pdi1P complex ER demanosylation (KLMA_50177_ERAD4A_sec_Mnl1p_Pdi1p_complex)
   14 H2O[endoplasmic reticulum] + KLMA_50177_M9_misf_G2 [endoplasmic reticulum] -> 14 D-mannose [endoplasmic reticulum] + KLMA_50177_M9_misf_G3 [endoplasmic reticulum]

3596. KLMA_20085_GPI_the luminal part of the protein is attached to a GPI anchor via a phosphoethanolaminethe luminal part of the protein is attached to a GPI anchor via a phosphoethanolamine_GPIR_complex (KLMA_20085_GPIRI_sec_GPIR_complex)
   6-O-2-O-((2-aminoethyl)phosphoryl)-alpha-D-mannosyl-(1-2)-{alpha-D-mannosyl-2-O-((2-aminoethyl)phosphoryl)-(1-2)-alpha-D-mannosyl-(1-6)-2-O-((2-aminoethyl)phosphoryl)-alpha-D-mannosyl-(1-4)-alpha-D-glucosaminyl}-O-acyl-1-phosphatidyl-1D-myo-inositol [endoplasmic reticulum] + KLMA_20085 [endoplasmic reticulum] -> H2O[endoplasmic reticulum] + KLMA_20085_GPI_G1 [endoplasmic reticulum]

3597. KLMA_20085_GPI_removes the acyl chain from the inositol_Bst1p (KLMA_20085_GPIRII_sec_Bst1p_complex)
   KLMA_20085_GPI_G1 [endoplasmic reticulum] -> palmitate [endoplasmic reticulum membrane] + KLMA_20085_GPI_G2 [endoplasmic reticulum]

3598. KLMA 50177 M9 cycle accumulation sec acc kar2p complex (KLMA_50177_cycle_accumulation_sec_acc_Kar2p_complex)
   370 H2O[endoplasmic reticulum] + 370 ATP [endoplasmic reticulum] + KLMA_50177_M9_misf2 [endoplasmic reticulum] -> 370 H+[endoplasmic reticulum] + 370 phosphate [endoplasmic reticulum] + 370 ADP [endoplasmic reticulum] + KLMA_50177_M9_misfolding_acc [endoplasmic reticulum]

3599. KLMA 50192 ERAD misfold sec Kar2p complex (KLMA_50192_misfold_ERAD_sec_Kar2p_complex)
   6 H2O[endoplasmic reticulum] + 6 ATP [endoplasmic reticulum] + KLMA_50192 [endoplasmic reticulum] -> 6 H+[endoplasmic reticulum] + 6 phosphate [endoplasmic reticulum] + 6 ADP [endoplasmic reticulum] + KLMA_50192_misf [endoplasmic reticulum]

3600. KLMA 50192 cycle accumulation sec acc kar2p complex (KLMA_50192_cycle_accumulation_sec_acc_Kar2p_complex)
   60 H2O[endoplasmic reticulum] + 60 ATP [endoplasmic reticulum] + KLMA_50192_misf2 [endoplasmic reticulum] -> 60 H+[endoplasmic reticulum] + 60 phosphate [endoplasmic reticulum] + 60 ADP [endoplasmic reticulum] + KLMA_50192_misfolding_acc [endoplasmic reticulum]

3601. KLMA_50192_COPII_TransM_ERGL1B_sec_Sec12p_Sar1p_Sec23p_Sec24p_Bet1p_Bos1p_complex Pre budding complex forming for soluble proteins (KLMA_50192_COPII_TransM_ERGL1B_sec_Sec12p_Sar1p_Sec23p_Sec24p_Bet1p_Bos1p_complex)
   H2O[endoplasmic reticulum] + GTP [endoplasmic reticulum] + KLMA_50192 [endoplasmic reticulum] -> H+[endoplasmic reticulum] + GDP [endoplasmic reticulum] + phosphate [endoplasmic reticulum] + KLMA_50192_COP_coated [endoplasmic reticulum]

3602. KLMA_50192_COPII_common_ERGLA_Sec12p_Sar1p_Sec23p_Sec24p_Erv29p COPII formation (KLMA_50192_COPII_ERGL_sec_Sec13p_Sec31p_Sec16p_Sed4p_Sec5p_Sec17p_complex)
   KLMA_50192_COP_coated [endoplasmic reticulum] -> KLMA 50192 COP coated [cytoplasm]

3603. KLMA_50192_COPII_common_ERGLA_Ypt1p_Uso1p_bug1p_Bet3p_Bet5p_Trs20p_Trs23p_Trs31p_Trs33p COPII fusion (KLMA_50192_COPII_ERGL_sec_Ypt1p_Uso1p_bug1p_Bet3p_Bet5p_Trs20p_Trs23p_Trs31p_Trs33p_complex)
   H2O [cytoplasm] + GTP [cytoplasm] + KLMA 50192 COP coated [cytoplasm] -> H+ [cytoplasm] + phosphate [cytoplasm] + GDP [cytoplasm] + KLMA_50192[Golgi] [Golgi]

3604. KLMA 50195 ERAD misfold sec Kar2p complex (KLMA_50195_misfold_ERAD_sec_Kar2p_complex)
   6 H2O[endoplasmic reticulum] + 6 ATP [endoplasmic reticulum] + KLMA_50195 [endoplasmic reticulum] -> 6 H+[endoplasmic reticulum] + 6 phosphate [endoplasmic reticulum] + 6 ADP [endoplasmic reticulum] + KLMA_50195_misf [endoplasmic reticulum]

3605. KLMA 50195 cycle accumulation sec acc kar2p complex (KLMA_50195_cycle_accumulation_sec_acc_Kar2p_complex)
   60 H2O[endoplasmic reticulum] + 60 ATP [endoplasmic reticulum] + KLMA_50195_misf2 [endoplasmic reticulum] -> 60 H+[endoplasmic reticulum] + 60 phosphate [endoplasmic reticulum] + 60 ADP [endoplasmic reticulum] + KLMA_50195_misfolding_acc [endoplasmic reticulum]

3606. KLMA_50195_COPII_TransM_ERGL1B_sec_Sec12p_Sar1p_Sec23p_Sec24p_Bet1p_Bos1p_complex Pre budding complex forming for soluble proteins (KLMA_50195_COPII_TransM_ERGL1B_sec_Sec12p_Sar1p_Sec23p_Sec24p_Bet1p_Bos1p_complex)
   H2O[endoplasmic reticulum] + GTP [endoplasmic reticulum] + KLMA_50195 [endoplasmic reticulum] -> H+[endoplasmic reticulum] + GDP [endoplasmic reticulum] + phosphate [endoplasmic reticulum] + KLMA_50195_COP_coated [endoplasmic reticulum]

3607. KLMA_50195_COPII_common_ERGLA_Sec12p_Sar1p_Sec23p_Sec24p_Erv29p COPII formation (KLMA_50195_COPII_ERGL_sec_Sec13p_Sec31p_Sec16p_Sed4p_Sec5p_Sec17p_complex)
   KLMA_50195_COP_coated [endoplasmic reticulum] -> KLMA 50195 COP coated [cytoplasm]

3608. KLMA_50195_COPII_common_ERGLA_Ypt1p_Uso1p_bug1p_Bet3p_Bet5p_Trs20p_Trs23p_Trs31p_Trs33p COPII fusion (KLMA_50195_COPII_ERGL_sec_Ypt1p_Uso1p_bug1p_Bet3p_Bet5p_Trs20p_Trs23p_Trs31p_Trs33p_complex)
   H2O [cytoplasm] + GTP [cytoplasm] + KLMA 50195 COP coated [cytoplasm] -> H+ [cytoplasm] + phosphate [cytoplasm] + GDP [cytoplasm] + KLMA_50195[Golgi] [Golgi]

3609. KLMA 50197 ERAD misfold sec Kar2p complex (KLMA_50197_misfold_ERAD_sec_Kar2p_complex)
   47 H2O[endoplasmic reticulum] + 47 ATP [endoplasmic reticulum] + KLMA_50197 [endoplasmic reticulum] -> 47 H+[endoplasmic reticulum] + 47 phosphate [endoplasmic reticulum] + 47 ADP [endoplasmic reticulum] + KLMA_50197_misf [endoplasmic reticulum]

3610. KLMA 50197 cycle accumulation sec acc kar2p complex (KLMA_50197_cycle_accumulation_sec_acc_Kar2p_complex)
   470 H2O[endoplasmic reticulum] + 470 ATP [endoplasmic reticulum] + KLMA_50197_misf2 [endoplasmic reticulum] -> 470 H+[endoplasmic reticulum] + 470 phosphate [endoplasmic reticulum] + 470 ADP [endoplasmic reticulum] + KLMA_50197_misfolding_acc [endoplasmic reticulum]

3611. KLMA_50197_COPII_TransM_ERGL1B_sec_Sec12p_Sar1p_Sec23p_Sec24p_Bet1p_Bos1p_complex Pre budding complex forming for soluble proteins (KLMA_50197_COPII_TransM_ERGL1B_sec_Sec12p_Sar1p_Sec23p_Sec24p_Bet1p_Bos1p_complex)
   H2O[endoplasmic reticulum] + GTP [endoplasmic reticulum] + KLMA_50197 [endoplasmic reticulum] -> H+[endoplasmic reticulum] + GDP [endoplasmic reticulum] + phosphate [endoplasmic reticulum] + KLMA_50197_COP_coated [endoplasmic reticulum]

3612. KLMA_50197_COPII_common_ERGLA_Sec12p_Sar1p_Sec23p_Sec24p_Erv29p COPII formation (KLMA_50197_COPII_ERGL_sec_Sec13p_Sec31p_Sec16p_Sed4p_Sec5p_Sec17p_complex)
   KLMA_50197_COP_coated [endoplasmic reticulum] -> KLMA 50197 COP coated [cytoplasm]

3613. KLMA_50197_COPII_common_ERGLA_Ypt1p_Uso1p_bug1p_Bet3p_Bet5p_Trs20p_Trs23p_Trs31p_Trs33p COPII fusion (KLMA_50197_COPII_ERGL_sec_Ypt1p_Uso1p_bug1p_Bet3p_Bet5p_Trs20p_Trs23p_Trs31p_Trs33p_complex)
   H2O [cytoplasm] + GTP [cytoplasm] + KLMA 50197 COP coated [cytoplasm] -> H+ [cytoplasm] + phosphate [cytoplasm] + GDP [cytoplasm] + KLMA_50197[Golgi] [Golgi]

3614. KLMA 50232 ERAD misfold sec Kar2p complex (KLMA_50232_misfold_ERAD_sec_Kar2p_complex)
   15 H2O[endoplasmic reticulum] + 15 ATP [endoplasmic reticulum] + KLMA_50232 [endoplasmic reticulum] -> 15 H+[endoplasmic reticulum] + 15 phosphate [endoplasmic reticulum] + 15 ADP [endoplasmic reticulum] + KLMA_50232_misf [endoplasmic reticulum]

3615. KLMA 50232 cycle accumulation sec acc kar2p complex (KLMA_50232_cycle_accumulation_sec_acc_Kar2p_complex)
   150 H2O[endoplasmic reticulum] + 150 ATP [endoplasmic reticulum] + KLMA_50232_misf2 [endoplasmic reticulum] -> 150 H+[endoplasmic reticulum] + 150 phosphate [endoplasmic reticulum] + 150 ADP [endoplasmic reticulum] + KLMA_50232_misfolding_acc [endoplasmic reticulum]

3616. KLMA_50232_COPII_TransM_ERGL1B_sec_Sec12p_Sar1p_Sec23p_Sec24p_Bet1p_Bos1p_complex Pre budding complex forming for soluble proteins (KLMA_50232_COPII_TransM_ERGL1B_sec_Sec12p_Sar1p_Sec23p_Sec24p_Bet1p_Bos1p_complex)
   H2O[endoplasmic reticulum] + GTP [endoplasmic reticulum] + KLMA_50232 [endoplasmic reticulum] -> H+[endoplasmic reticulum] + GDP [endoplasmic reticulum] + phosphate [endoplasmic reticulum] + KLMA_50232_COP_coated [endoplasmic reticulum]

3617. KLMA_50232_COPII_common_ERGLA_Sec12p_Sar1p_Sec23p_Sec24p_Erv29p COPII formation (KLMA_50232_COPII_ERGL_sec_Sec13p_Sec31p_Sec16p_Sed4p_Sec5p_Sec17p_complex)
   KLMA_50232_COP_coated [endoplasmic reticulum] -> KLMA 50232 COP coated [cytoplasm]

3618. KLMA_50232_COPII_common_ERGLA_Ypt1p_Uso1p_bug1p_Bet3p_Bet5p_Trs20p_Trs23p_Trs31p_Trs33p COPII fusion (KLMA_50232_COPII_ERGL_sec_Ypt1p_Uso1p_bug1p_Bet3p_Bet5p_Trs20p_Trs23p_Trs31p_Trs33p_complex)
   H2O [cytoplasm] + GTP [cytoplasm] + KLMA 50232 COP coated [cytoplasm] -> H+ [cytoplasm] + phosphate [cytoplasm] + GDP [cytoplasm] + KLMA_50232[Golgi] [Golgi]

3619. KLMA 50233 ERAD misfold sec Kar2p complex (KLMA_50233_misfold_ERAD_sec_Kar2p_complex)
   17 H2O[endoplasmic reticulum] + 17 ATP [endoplasmic reticulum] + KLMA_50233 [endoplasmic reticulum] -> 17 H+[endoplasmic reticulum] + 17 phosphate [endoplasmic reticulum] + 17 ADP [endoplasmic reticulum] + KLMA_50233_misf [endoplasmic reticulum]

3620. KLMA 50233 cycle accumulation sec acc kar2p complex (KLMA_50233_cycle_accumulation_sec_acc_Kar2p_complex)
   170 H2O[endoplasmic reticulum] + 170 ATP [endoplasmic reticulum] + KLMA_50233_misf2 [endoplasmic reticulum] -> 170 H+[endoplasmic reticulum] + 170 phosphate [endoplasmic reticulum] + 170 ADP [endoplasmic reticulum] + KLMA_50233_misfolding_acc [endoplasmic reticulum]

3621. KLMA_50233_COPII_TransM_ERGL1B_sec_Sec12p_Sar1p_Sec23p_Sec24p_Bet1p_Bos1p_complex Pre budding complex forming for soluble proteins (KLMA_50233_COPII_TransM_ERGL1B_sec_Sec12p_Sar1p_Sec23p_Sec24p_Bet1p_Bos1p_complex)
   H2O[endoplasmic reticulum] + GTP [endoplasmic reticulum] + KLMA_50233 [endoplasmic reticulum] -> H+[endoplasmic reticulum] + GDP [endoplasmic reticulum] + phosphate [endoplasmic reticulum] + KLMA_50233_COP_coated [endoplasmic reticulum]

3622. KLMA_50233_COPII_common_ERGLA_Sec12p_Sar1p_Sec23p_Sec24p_Erv29p COPII formation (KLMA_50233_COPII_ERGL_sec_Sec13p_Sec31p_Sec16p_Sed4p_Sec5p_Sec17p_complex)
   KLMA_50233_COP_coated [endoplasmic reticulum] -> KLMA 50233 COP coated [cytoplasm]

3623. KLMA_50233_COPII_common_ERGLA_Ypt1p_Uso1p_bug1p_Bet3p_Bet5p_Trs20p_Trs23p_Trs31p_Trs33p COPII fusion (KLMA_50233_COPII_ERGL_sec_Ypt1p_Uso1p_bug1p_Bet3p_Bet5p_Trs20p_Trs23p_Trs31p_Trs33p_complex)
   H2O [cytoplasm] + GTP [cytoplasm] + KLMA 50233 COP coated [cytoplasm] -> H+ [cytoplasm] + phosphate [cytoplasm] + GDP [cytoplasm] + KLMA_50233[Golgi] [Golgi]

3624. KLMA_50235_ERNG_FLI_NG_Cwh41p_complex ER Glycan trimming I (KLMA_50235_ERNG_FLI_NG_sec_Cwh41p_complex)
   4 H2O[endoplasmic reticulum] + KLMA_50235_G3M9 [endoplasmic reticulum] -> 4 D-glucose[endoplasmic reticulum] + KLMA_50235_G2M9 [endoplasmic reticulum]

3625. KLMA_50235_ERNG_FLII_NG_Rot2p_complex ER Glycan trimming II (KLMA_50235_ERNG_FLII_NG_sec_Rot2p_complex)
   4 H2O[endoplasmic reticulum] + KLMA_50235_G2M9 [endoplasmic reticulum] -> 4 D-glucose[endoplasmic reticulum] + KLMA_50235_G1M9 [endoplasmic reticulum]

3626. KLMA_50235_ERNG_FLIII_NG_Rot2p_complex ER Glycan trimming III (KLMA_50235_ERNG_FLIII_NG_sec_Rot2p_complex)
   4 H2O[endoplasmic reticulum] + KLMA_50235_G1M9 [endoplasmic reticulum] -> 4 D-glucose[endoplasmic reticulum] + KLMA_50235_M9 [endoplasmic reticulum]

3627. KLMA_50235_ERNG_FLIV_NG_Mns1p_complex ER demanosylation I (KLMA_50235_ERNG_FLIV_NG_sec_Mns1p_complex)
   4 H2O[endoplasmic reticulum] + KLMA_50235_M9 [endoplasmic reticulum] -> 4 D-mannose [endoplasmic reticulum] + KLMA_50235_M8 [endoplasmic reticulum]

3628. KLMA_50235_M8_COPII_TransM_ERGL1B_sec_Sec12p_Sar1p_Sec23p_Sec24p_Bet1p_Bos1p_complex Pre budding complex forming for soluble proteins (KLMA_50235_COPII_TransM_ERGL1B_sec_Sec12p_Sar1p_Sec23p_Sec24p_Bet1p_Bos1p_complex)
   H2O[endoplasmic reticulum] + GTP [endoplasmic reticulum] + KLMA_50235_M8 [endoplasmic reticulum] -> H+[endoplasmic reticulum] + GDP [endoplasmic reticulum] + phosphate [endoplasmic reticulum] + KLMA_50235_M8_COP_coated [endoplasmic reticulum]

3629. KLMA_50235_M8_COPII_common_ERGLA_Sec12p_Sar1p_Sec23p_Sec24p_Erv29p COPII formation (KLMA_50235_COPII_ERGL_sec_Sec13p_Sec31p_Sec16p_Sed4p_Sec5p_Sec17p_complex)
   KLMA_50235_M8_COP_coated [endoplasmic reticulum] -> KLMA 50235 M8 COP coated [cytoplasm]

3630. KLMA_50235_M8_COPII_common_ERGLA_Ypt1p_Uso1p_bug1p_Bet3p_Bet5p_Trs20p_Trs23p_Trs31p_Trs33p COPII fusion (KLMA_50235_COPII_ERGL_sec_Ypt1p_Uso1p_bug1p_Bet3p_Bet5p_Trs20p_Trs23p_Trs31p_Trs33p_complex)
   H2O [cytoplasm] + GTP [cytoplasm] + KLMA 50235 M8 COP coated [cytoplasm] -> H+ [cytoplasm] + phosphate [cytoplasm] + GDP [cytoplasm] + KLMA 50235 M8[Golgi] [Golgi]

3631. KLMA 50235 M9 ERAD misfold sec Kar2p complex (KLMA_50235_misfold_ERAD_sec_Kar2p_complex)
   17 H2O[endoplasmic reticulum] + 17 ATP [endoplasmic reticulum] + KLMA_50235_M9 [endoplasmic reticulum] -> 17 H+[endoplasmic reticulum] + 17 phosphate [endoplasmic reticulum] + 17 ADP [endoplasmic reticulum] + KLMA_50235_M9_misf [endoplasmic reticulum]

3632. KLMA_50235_M9_ER demanosylation_s_ERAD3A_sec_Mns1p_complex (KLMA_50235_ERAD3A_sec_Mns1p_complex)
   4 H2O[endoplasmic reticulum] + KLMA_50235_M9_misf_G1 [endoplasmic reticulum] -> 4 D-mannose [endoplasmic reticulum] + KLMA_50235_M9_misf_G2 [endoplasmic reticulum]

3633. KLMA_50235_M9_ERNG_FL_NG_Htm1p_Pdi1P complex ER demanosylation (KLMA_50235_ERAD4A_sec_Mnl1p_Pdi1p_complex)
   4 H2O[endoplasmic reticulum] + KLMA_50235_M9_misf_G2 [endoplasmic reticulum] -> 4 D-mannose [endoplasmic reticulum] + KLMA_50235_M9_misf_G3 [endoplasmic reticulum]

3634. KLMA 50235 M9 cycle accumulation sec acc kar2p complex (KLMA_50235_cycle_accumulation_sec_acc_Kar2p_complex)
   170 H2O[endoplasmic reticulum] + 170 ATP [endoplasmic reticulum] + KLMA_50235_M9_misf2 [endoplasmic reticulum] -> 170 H+[endoplasmic reticulum] + 170 phosphate [endoplasmic reticulum] + 170 ADP [endoplasmic reticulum] + KLMA_50235_M9_misfolding_acc [endoplasmic reticulum]

3635. KLMA_50250_OG_M1_ERNG_FLI_NG_Cwh41p_complex ER Glycan trimming I (KLMA_50250_ERNG_FLI_NG_sec_Cwh41p_complex)
   6 H2O[endoplasmic reticulum] + KLMA_50250_OG_M1_G3M9 [endoplasmic reticulum] -> 6 D-glucose[endoplasmic reticulum] + KLMA_50250_OG_M1_G2M9 [endoplasmic reticulum]

3636. KLMA_50250_OG_M1_ERNG_FLII_NG_Rot2p_complex ER Glycan trimming II (KLMA_50250_ERNG_FLII_NG_sec_Rot2p_complex)
   6 H2O[endoplasmic reticulum] + KLMA_50250_OG_M1_G2M9 [endoplasmic reticulum] -> 6 D-glucose[endoplasmic reticulum] + KLMA_50250_OG_M1_G1M9 [endoplasmic reticulum]